One subsystem of AGORA2 Streptococcus pneumoniae INV104, a genome-scale metabolic model of Streptococcus pneumoniae INV104, version 2.01: 3 reactions and 1 gene.

- Water + 1D-myo-inositol 1-phosphate(2-) => myo-inositol + hydrogenphosphate in the cytosol. Myo-Inositol 1-Phosphatase (EC 3.1.3.25), encoded by INV104_RS06850. Rhea 27673; KEGG R01185; MetaNetX MNXR101570.
- Water + 1D-myo-inositol 3-phosphate(2-) => myo-inositol + hydrogenphosphate in the cytosol. Myo-Inositol 3-Phosphatase (EC 3.1.3.25), encoded by INV104_RS06850. Rhea 30742; KEGG R01187; MetaNetX MNXR101574.
- Water + 1D-myo-inositol 4-phosphate(2-) => myo-inositol + hydrogenphosphate in the cytosol. Myo-Inositol 4-Phosphatase (EC 3.1.3.25), encoded by INV104_RS06850. Rhea 30738; KEGG R01186; MetaNetX MNXR101579.

Subsystem: Inositol phosphate metabolism